One subsystem of Gut microbiome atlas model msp_0030, a genome-scale metabolic model of Klebsiella pneumoniae (metagenomic species pangenome msp_0030): 18 reactions.
The model file names no subsystems; reactions are grouped by the subsystem or pathway that their identifiers have in BiGG, VMH, KEGG or MetaCyc, so a group may be only a fragment of its pathway.

1. NAD+ phosphohydrolase, EC 3.6.1.22, 3.6.1.9
   H2O + NAD → AMP + Nicotinamide ribonucleotide  (cytosol)

2. ATP:nicotinamide-nucleotide adenylyltransferase, EC 2.7.7.1, 2.7.7.18
   ATP + Nicotinamide ribonucleotide ⇌ NAD + PPi  (cytosol)

3. Nicotinamide-D-ribonucleotide amidohydrolase, EC 3.5.1.42
   H2O + Nicotinamide ribonucleotide → NH3 + Nicotinate ribonucleotide  (cytosol)

4. Nicotinate D-ribonucleotide:pyrophosphate phosphoribosyltransferase, EC 2.4.2.11
   PPi + Nicotinate ribonucleotide ⇌ H+ + PRPP + Niacin  (cytosol)

5. Nicotinate-nucleotide:pyrophosphate phosphoribosyltransferase, EC 2.4.2.19
   CO2 + PPi + Nicotinate ribonucleotide ⇌ 2 H+ + PRPP + Quinolinate  (cytosol)

6. Nicotinate D-ribonucleoside:orthophosphate ribosyltransferase, EC 2.4.2.1
   Phosphate + Nicotinate D-ribonucleoside ⇌ Niacin + Ribose 1-phosphate  (cytosol)

7. N-Ribosylnicotinamide:orthophosphate ribosyltransferase, EC 2.4.2.1
   Phosphate + N-Ribosylnicotinamide ⇌ Nicotinamide + Ribose 1-phosphate  (cytosol)

8. Nicotinamide amidohydrolase, EC 3.5.1.19
   H2O + Nicotinamide → NH3 + Niacin  (cytosol)

9. ATP:nicotinamide-nucleotide adenylyltransferase, EC 2.7.7.1, 2.7.7.18
   ATP + Nicotinate ribonucleotide ⇌ PPi + Deamido-NAD  (cytosol)

10. Deamino-NAD+:ammonia ligase (AMP-forming), EC 6.3.1.5
   ATP + NH3 + Deamido-NAD → NAD + PPi + AMP  (cytosol)

11. Deamido-NAD+:L-glutamine amido-ligase (AMP-forming), EC 6.3.5.1
   H2O + ATP + L-Glutamine + Deamido-NAD → NAD + PPi + AMP + L-Glutamate  (cytosol)

12. Deamino-NAD+ nucleotidohydrolase, EC 3.6.1.9, 3.6.1.22
   H2O + Deamido-NAD → AMP + Nicotinate ribonucleotide  (cytosol)

13. Nicotinate D-ribonucleotide phosphohydrolase, EC 3.1.3.5
   H2O + Nicotinate ribonucleotide → Phosphate + H+ + Nicotinate D-ribonucleoside  (cytosol)

14. Nicotinamide ribonucleotide phosphohydrolase, EC 3.1.3.5
   H2O + Nicotinamide ribonucleotide → Phosphate + H+ + N-Ribosylnicotinamide  (cytosol)

15. ATP:NAD+ 2'-phosphotransferase, EC 2.7.1.23
   ATP + NAD → NADP + ADP  (cytosol)

16. L-aspartate oxidase, EC 1.4.3.16
   O2 + L-Aspartate → H2O2 + H+ + Iminoaspartate  (cytosol)

17. quinolinate synthase, EC 2.5.1.72
   Glycerone-phosphate + Iminoaspartate → 2 H2O + Phosphate + H+ + Quinolinate  (cytosol)

18. nicotinate:NADP+ 6-oxidoreductase (hydroxylating), EC 1.17.1.5
   NADPH + H+ + 6-Hydroxynicotinate → H2O + NADP + Niacin  (cytosol)

Subsystem: Nicotinate and nicotinamide metabolism